Ubiquinone and other terpenoid-quinone biosynthesis in Escherichia coli O104 H4 str Ec11 4988
Subsystem of AGORA2 Escherichia coli O104 H4 str Ec11 4988, a genome-scale metabolic model of Escherichia coli O104 H4 str Ec11 4988, version 2.01. It holds 29 reactions and 18 genes.

1. oxidoreductase, EC 1.14.13.-
   2-Octaprenyl-3-methyl-6-methoxy-1,4-benzoquinone + NADPH + O2 → H2O + NADP+ + 2-Octaprenyl-3-methyl-5-hydroxy-6-methoxy-1,4-benzoquinone  (cytosol)
   Genes: 1240764.3.443_16.peg

2. 3-demethylubiquinone-9 3-o-methyltransferase, EC 2.1.1.64
   S-Adenosyl-L-methionine + 2-Octaprenyl-3-methyl-5-hydroxy-6-methoxy-1,4-benzoquinone ⇌ S-Adenosyl-L-homocysteine + Ubiquinone-8  (cytosol)
   Genes: 1240764.3.2459_11.peg or 1240764.3.2459_11.peg

3. S-adenosylmethione,2-demthylmenaquinone methyltransferase (menaquinone 7)
   S-Adenosyl-L-homocysteine + Menaquinol 7 + NADP+ → 2-Demethylmenaquinone 7 + S-Adenosyl-L-methionine + NADPH  (cytosol)

4. 1,4-dihydroxy-2-naphthoate polyprenyltransferase, EC 2.5.1.74
   2-Demethylmenaquinone 7 + CO2 + NADH + Diphosphate → 1,4-Dihydroxy-2-naphthoate + all-trans-Heptaprenyl diphosphate + NAD+  (cytosol)

5. 1,4-dihydroxy-2-naphthoate octaprenyltransferase (EC 2.5.1.74)
   1,4-Dihydroxy-2-naphthoate + Phytyl diphosphate ⇌ CO2 + Demethylphylloquinone + H+ + Diphosphate  (cytosol)
   Genes: WP_001307494.1

6. 1,4-dihydroxy-2-naphthoate octaprenyltransferase
   1,4-Dihydroxy-2-naphthoate + all-trans-Octaprenyl diphosphate → 2-Demethylmenaquinone 8 + CO2 + H+ + Diphosphate  (cytosol)
   Genes: 1240764.3.4426.peg

7. S-adenosylmethione:2-demthylmenaquinone methyltransferase (menaquinone 8)
   2-Demethylmenaquinone 8 + S-Adenosyl-L-methionine ⇌ S-Adenosyl-L-homocysteine + H+ + Menaquinone 8  (cytosol)
   Genes: 1240764.3.4325.peg

8. 1,4-dihydroxy-2-naphthoate octaprenyltransferase, EC 2.5.1.74
   1,4-Dihydroxy-2-naphthoate + H+ + all-trans-Octaprenyl diphosphate → 2-Demethylmenaquinol 8 + CO2 + Diphosphate  (cytosol)
   Genes: WP_001307494.1

9. S-adenosylmethione:2-demthylmenaquinole methyltransferase (menaquinone 8), EC 2.1.1.163
   2-Demethylmenaquinol 8 + S-Adenosyl-L-methionine → S-Adenosyl-L-homocysteine + H+ + Menaquinol 8  (cytosol)

10. 3-Dimethylubiquinonol 3-methyltransferase, EC 2.1.1.64
   2-Octaprenyl-3-methyl-5-hydroxy-6-methoxy-1,4-benzoquinol + S-Adenosyl-L-methionine → S-Adenosyl-L-homocysteine + H+ + Ubiquinol-8  (cytosol)

11. 2-octaprenyl-6-hydroxyphenol methylase, EC 2.1.1.222, 2.1.1.64
   2-Octaprenyl-6-hydroxyphenol + S-Adenosyl-L-methionine → 2-Octaprenyl-6-methoxyphenol + S-Adenosyl-L-homocysteine + H+  (cytosol)
   Genes: 1240764.3.2459_11.peg or 1240764.3.2459_11.peg

12. 2-octaprenyl-6-methoxyphenol hydroxylase, EC 1.14.13.-
   2-Octaprenyl-6-methoxyphenol + O2 → 2-Octaprenyl-6-methoxy-1,4-benzoquinone + H2O  (cytosol)
   Genes: 1240764.3.3169.peg

13. 2-octaprenyl-6-methoxyphenol hydroxylase (anaerobic), EC 1.14.13.-
   2-Octaprenyl-6-methoxyphenol + 2 ATP + 3 H2O + NAD+ → 2-Octaprenyl-6-methoxy-1,4-benzoquinol + 2 ADP + 3 H+ + NADH + 2 phosphate  (cytosol)

14. 2-Octaprenyl-6-methoxy-benzoquinol methylase, EC 2.1.1.201
   2-Octaprenyl-6-methoxy-1,4-benzoquinol + S-Adenosyl-L-methionine → 2-Octaprenyl-3-methyl-6-methoxy- 1,4-benzoquinol + S-Adenosyl-L-homocysteine + H+  (cytosol)

15. 2-Octaprenyl-3-methyl-6-methoxy-1,4-benzoquinol hydroxylase (anaerobic), EC 1.14.13.-
   2-Octaprenyl-3-methyl-6-methoxy- 1,4-benzoquinol + 2 ATP + 3 H2O + NAD+ → 2-Octaprenyl-3-methyl-5-hydroxy-6-methoxy-1,4-benzoquinol + 2 ADP + 3 H+ + NADH + 2 phosphate  (cytosol)

16. Chorismate pyruvate lyase, EC 4.1.3.40
   chorismate → 4-hydroxybenzoate + Pyruvate  (cytosol)
   Genes: 1240764.3.4542_1.peg

17. Hydroxybenzoate octaprenyltransferase, EC 2.5.1.39
   4-hydroxybenzoate + all-trans-Octaprenyl diphosphate → 3-Octaprenyl-4-hydroxybenzoate + Diphosphate  (cytosol)
   Genes: 1240764.3.4543_4.peg

18. Octaprenyl-hydroxybenzoate decarboxylase, EC 4.1.1.-
   3-Octaprenyl-4-hydroxybenzoate + H+ → 2-Octaprenylphenol + CO2  (cytosol)
   Genes: 1240764.3.4333_6.peg

19. R04987, EC 1.14.13.-
   2-Octaprenylphenol + H+ + NADPH + O2 → 2-Octaprenyl-6-hydroxyphenol + H2O + NADP+  (cytosol)
   Genes: 1240764.3.3168.peg

20. 2-Octaprenylphenol hydroxylase (anaerobic)
   2-Octaprenylphenol + 2 ATP + 3 H2O + NAD+ → 2-Octaprenyl-6-hydroxyphenol + 2 ADP + 3 H+ + NADH + 2 phosphate  (cytosol)

21. 2 succinyl 6 hydroxy 2 4 cyclohexadiene 1 carboxylate synthase, EC 4.2.99.20, 2.2.1.9
   2-Oxoglutarate + H+ + Isochorismate ⇌ 2-Succinyl-6-hydroxy-2,4-cyclohexadiene-1-carboxylate + CO2 + Pyruvate  (cytosol)

22. O-succinylbenzoate-CoA synthase, EC 4.2.1.-
   2-Succinyl-6-hydroxy-2,4-cyclohexadiene-1-carboxylate → H2O + o-Succinylbenzoate  (cytosol)
   Genes: 1240764.3.2488.peg

23. o-succinylbenzoate-CoA ligase, EC 6.2.1.26
   ATP + CoA + o-Succinylbenzoate → AMP + Diphosphate + O-Succinylbenzoyl-CoA  (cytosol)
   Genes: 1240764.3.2487.peg

24. 1,4-dihydroxy-2-naphthoyl-CoA synthase
   H+ + O-Succinylbenzoyl-CoA → 1,4-Dihydroxy-2-naphthoyl-CoA + H2O  (cytosol)
   Genes: BAE65_RS12515

25. 1,4-dihydroxy-2-naphthoyl-CoA hydrolase
   1,4-Dihydroxy-2-naphthoyl-CoA + H2O → CoA + 1,4-Dihydroxy-2-naphthoate + H+  (cytosol)
   Genes: 1240764.3.1766.peg

26. naphthoate synthase, EC 4.1.3.36
   O-Succinylbenzoyl-CoA → CoA + 1,4-Dihydroxy-2-naphthoate  (cytosol)
   Genes: 1240764.3.2489.peg

27. isochorismate synthase, EC 5.4.99.6
   chorismate ⇌ Isochorismate  (cytosol)
   Genes: 1240764.3.2492.peg

28. 2-succinyl-5-enolpyruvyl-6-hydroxy-3-cyclohexene-1-carboxylic-acid synthase, EC 2.2.1.9
   2-Oxoglutarate + H+ + Isochorismate → 2-Succinyl-5-enolpyruvyl-6-hydroxy-3-cyclohexene-1-carboxylate + CO2  (cytosol)
   Genes: 1240764.3.2491.peg

29. 2-succinyl-6-hydroxy-2,4-cyclohexadiene-1-carboxylate synthase, EC 4.2.99.20
   2-Succinyl-5-enolpyruvyl-6-hydroxy-3-cyclohexene-1-carboxylate → 2-Succinyl-6-hydroxy-2,4-cyclohexadiene-1-carboxylate + Pyruvate  (cytosol)
   Genes: 1240764.3.2490.peg

Genes: 1240764.3.443_16.peg, 1240764.3.3169.peg, 1240764.3.4325.peg, 1240764.3.4542_1.peg, WP_001307494.1, 1240764.3.4426.peg, BAE65_RS12515, 1240764.3.2459_11.peg, 1240764.3.4543_4.peg, 1240764.3.2492.peg, 1240764.3.1766.peg, 1240764.3.3168.peg, 1240764.3.2489.peg, 1240764.3.4333_6.peg, 1240764.3.2491.peg, 1240764.3.2490.peg, 1240764.3.2487.peg, 1240764.3.2488.peg